Phenylpropanoid biosynthesis in an organism or community that the file does not name
Subsystem of 1496.17442.PATRIC.KEGGprot.bhi (csbl/cdifficile_diet_interactions), a genome-scale metabolic model of an organism or community that the file does not name. It holds 4 reactions and 3 genes.
The model file names no subsystems; reactions are grouped by the subsystem or pathway that their identifiers have in BiGG, VMH, KEGG or MetaCyc, so a group may be only a fragment of its pathway.
Identifiers like bce:BC4378 are KEGG genes, often of other species, which seem to stand in for this genome's matching genes.

reaction | equation | compartment | EC | gene rule | PMID
rxn33703_c: S-Adenosyl-L-Methionine:Caffeoyl-Coa 3-O-Methyltransferase | 5-Hydroxyferuloyl-CoA + S-Adenosyl-L-methionine ⇌ Sinapoyl-CoA + S-Adenosyl-homocysteine + H+ | cytosol | 2.1.1.104 | bce:BC4378 | -
rxn33569_c: Beta-D-Glucosyl-2-Coumarinate Glucohydrolase | beta-D-Glucosyl-2-coumarinate + H2O ⇌ 2-Coumarinate + beta-D-Glucose | cytosol | 3.2.1.21 | now:GBF35_11770 | -
rxn02118_c: phenylacrylic acid decarboxylase | 4-Coumarate + H+ → 4-Vinylphenol + CO2 | cytosol | 4.1.1.- | din:Selin_2041 | -
rxn02415_c: rxn02415 | Caffeate + H+ → 3,4-Dihydroxystyrene + CO2 | cytosol | 4.1.1.- | din:Selin_2041 | -

Genes: bce:BC4378, now:GBF35_11770, din:Selin_2041